One subsystem of Lactobacillus siliginis strain DSM 22696 (Tjmoutinho/Lactobacillus), a genome-scale metabolic model of Furfurilactobacillus siliginis: 9 reactions and 9 genes.
The model file names no subsystems; reactions are grouped by the subsystem or pathway that their identifiers have in BiGG, VMH, KEGG or MetaCyc, so a group may be only a fragment of its pathway.

1. (R)-Lactate:ferricytochrome-c 2-oxidoreductase, EC 1.1.2.4
   2 Cytochrome c3+ + D-Lactate <=> Pyruvate + 2 H+ + 2 Cytochrome c2+  (cytosol)
   Genes: 348151_._3_._peg_._1879

2. Pyruvate:oxygen 2-oxidoreductase (phosphorylating), EC 1.2.3.3
   O2 + Phosphate + Pyruvate + H+ => CO2 + H2O2 + Acetylphosphate  (cytosol)
   Genes: 348151_._3_._peg_._1419

3. (R)-Lactate:NAD+ oxidoreductase, EC 1.1.1.28
   NAD + D-Lactate <=> NADH + Pyruvate + H+  (cytosol)
   Genes: 348151_._3_._peg_._1879 or 348151_._3_._peg_._1879

4. (S)-Lactate:ferricytochrome-c 2-oxidoreductase, EC 1.1.2.3
   2 Cytochrome c3+ + L-Lactate <=> Pyruvate + 2 H+ + 2 Cytochrome c2+  (cytosol)
   Genes: 348151_._3_._peg_._172 or 348151_._3_._peg_._981

5. ATP:pyruvate,phosphate phosphotransferase, EC 2.7.9.1
   ATP + Phosphate + Pyruvate <=> PPi + AMP + Phosphoenolpyruvate + 2 H+  (cytosol)
   Genes: 348151_._3_._peg_._480

6. oxaloacetate carboxy-lyase (pyruvate-forming), EC 1.1.1.38, 1.1.1.40, 4.1.1.112
   Oxaloacetate + H+ => CO2 + Pyruvate  (cytosol)
   Genes: 348151_._3_._peg_._847

7. (S)-malate:NAD+ oxidoreductase (decarboxylating), EC 1.1.1.38, 1.1.1.39
   NAD + L-Malate => NADH + CO2 + Pyruvate  (cytosol)
   Genes: 348151_._3_._peg_._126

8. (S)-Malate:NADP+ oxidoreductase(oxaloacetate-decarboxylating), EC 1.1.1.40
   NADP + L-Malate => NADPH + CO2 + Pyruvate  (cytosol)
   Genes: 348151_._3_._peg_._436

9. (S)-lactate acetaldehyde-lyase (formate-forming), EC 4.1.2.36
   L-Lactate <=> Formate + Acetaldehyde  (cytosol)
   Genes: 348151_._3_._peg_._1595

Genes: 348151_._3_._peg_._1419, 348151_._3_._peg_._1879, 348151_._3_._peg_._847, 348151_._3_._peg_._172, 348151_._3_._peg_._981, 348151_._3_._peg_._480, 348151_._3_._peg_._126, 348151_._3_._peg_._436, 348151_._3_._peg_._1595

Subsystem: Pyruvate metabolism